Path2Models BMID000000142535: Folate biosynthesis
Organism: Chlamydia trachomatis E/SW3
13 reactions and 6 genes.
The model assigns no subsystems; reactions are grouped by the KEGG pathway of their KEGG reaction, so a group may be only a fragment of its pathway. Arrows are two-way because the pipeline did not curate directions.

1. dihydrofolate:NAD+ oxidoreductase, EC 1.5.1.3
   H(+) + NADH(2-) + folate <=> dihydrofolate(2-) + NAD(+)  (intracellular)
   Genes: ESW3_6231
   KEGG R02235

2. 5,6,7,8-tetrahydrofolate:NAD+ oxidoreductase, EC 1.5.1.3
   H(+) + NADH(2-) + dihydrofolate(2-) <=> (6S)-5,6,7,8-tetrahydrofolate + NAD(+)  (intracellular)
   Genes: ESW3_6231
   KEGG R00936

3. 5,6,7,8-tetrahydrofolate:NAD+ oxidoreductase, EC 1.5.1.3
   2 H(+) + 2 NADH(2-) + folate <=> (6S)-5,6,7,8-tetrahydrofolate + 2 NAD(+)  (intracellular)
   Genes: ESW3_6231
   KEGG R00937

4. 5,6,7,8-tetrahydrofolate:NADP+ oxidoreductase, EC 1.5.1.3
   H(+) + dihydrofolate(2-) + NADPH <=> NADP(+) + (6S)-5,6,7,8-tetrahydrofolate  (intracellular)
   Genes: ESW3_6231 or MetaCyc_GJU4_645_MONOMER
   KEGG R00939

5. dihydrofolate:NADP+ oxidoreductase, EC 1.5.1.3
   H(+) + NADPH + folate <=> dihydrofolate(2-) + NADP(+)  (intracellular)
   Genes: ESW3_6231
   KEGG R02236

6. 7,8-dihydropteroate:L-glutamate ligase (ADP-forming), EC 6.3.2.12, 6.3.2.17
   H(+) + dihydrofolate(2-) + ADP + phosphate <=> ATP + L-glutamate + 7,8-dihydropteroate  (intracellular)
   KEGG R02237

7. 2-amino-4-hydroxy-6-hydroxymethyl-7,8-dihydropteridine-diphosphate:4-aminobenzoate 2-amino-4-hydroxydihydropteridine-6-methenyltransferase, EC 2.5.1.15
   2-Amino-4-hydroxy-6-hydroxymethyl-7,8-dihydropteridine diphosphate + 4-aminobenzoate <=> diphosphate(3-) + 7,8-dihydropteroate  (intracellular)
   Genes: ESW3_6241
   KEGG R03067

8. 2-amino-4-hydroxy-6-hydroxymethyl-7,8-dihydropteridine:4-aminobenzoate 2-amino-4-hydroxydihydropteridine-6-methenyltransferase, EC 2.5.1.15
   H2O + 7,8-dihydropteroate <=> 4-aminobenzoate + 2-amino-6-(hydroxymethyl)-7,8-dihydropteridin-4-ol  (intracellular)
   Genes: ESW3_6241
   KEGG R03066

9. ATP:2-amino-4-hydroxy-6-hydroxymethyl-7,8-dihydropteridine 6'-pyrophosphotransferase, EC 2.7.6.3
   H(+) + 2-Amino-4-hydroxy-6-hydroxymethyl-7,8-dihydropteridine diphosphate + AMP <=> ATP + 2-amino-6-(hydroxymethyl)-7,8-dihydropteridin-4-ol  (intracellular)
   Genes: ESW3_6241 or MetaCyc_GJU4_646_MONOMER
   KEGG R03503

10. 2-amino-4-hydroxy-6-(D-erythro-1,2,3-trihydroxypropyl)-7,8-dihydropteridine glycolaldehyde-lyase, EC 4.1.2.25
   7,8-dihydroneopterin <=> glycolaldehyde + 2-amino-6-(hydroxymethyl)-7,8-dihydropteridin-4-ol  (intracellular)
   Genes: ESW3_6251 or MetaCyc_GJU4_647_MONOMER
   KEGG R03504

11. R04638, EC 3.6.1.-, 3.6.1.n4
   H2O + 7,8-dihydroneopterin 3'-triphosphate(4-) <=> H(+) + diphosphate(3-) + 7,8-dihydroneopterin 3'-phosphate(2-)  (intracellular)
   KEGG R04638

12. R04621, EC 3.6.1.-
   phosphate + 7,8-dihydroneopterin <=> 7,8-dihydroneopterin 3'-phosphate(2-) + H2O  (intracellular)
   KEGG R04621

13. 5,6,7,8-tetrahydrofolate:NADP+ oxidoreductase, EC 1.5.1.3
   2 H(+) + 2 NADPH + folate <=> 2 NADP(+) + (6S)-5,6,7,8-tetrahydrofolate  (intracellular)
   Genes: ESW3_6231
   KEGG R00940